One subsystem of AGORA2 Streptococcus agalactiae GB00954, a genome-scale metabolic model of Streptococcus agalactiae GB00954, version 2.01: 5 reactions and 10 genes.

1. S-Alkyl-L-cysteine S-oxide alkyl-sulfenate-lyase
   S-Alkyl-L-cysteine S-oxide ⇌ 2-aminoacrylic acid + Alkyl sulfenate  (cytosol)
   Genes: WP_000568323.1 or SAG0368_RS0104180

2. thiol-containing-reductant:hydroperoxide oxidoreductase
   2 Aryl thiol + Hydroperoxide ⇌ H2O + alcohol + Oxidized thiol-containing reductant (R-S-S-R)  (cytosol)
   Genes: ahpC [WP_000060538.1]

3. 2-mercaptoethanesulfonate,acetoacetate:NADP+ oxidoreductase
   Acetoacetate + Coenzyme M + NADP+ ⇌ CO2 + NADPH + 2-(2-Oxopropylthio)ethanesulfonate  (cytosol)
   Genes: WP_000272353.1

4. Thioredoxin reductase (EC 1.8.1.9)
   H+ + NADPH + Oxidized thioredoxin ⇌ NADP+ + Reduced thioredoxin  (cytosol)
   Genes: SAG0368_RS0109710 or SAG0368_RS0106725

5. Thiosulfate thiol sulfurtransferase
   2 Reduced glutathione + thiosulfate(2-) ⇌ Oxidized glutathione + Hydrogen sulfide + Sulfite  (cytosol)
   Genes: SAG0368_RS0104865 or WP_000863499.1 or WP_000173345.1 or WP_000639606.1

Genes: WP_000568323.1, SAG0368_RS0104180, ahpC, WP_000272353.1, SAG0368_RS0109710, SAG0368_RS0106725, SAG0368_RS0104865, WP_000863499.1, WP_000173345.1, WP_000639606.1

Subsystem: Sulfur metabolism